AGORA2 Bifidobacterium animalis lactis DSM 10140: Thiamine metabolism
Organism: Bifidobacterium animalis lactis DSM 10140
5 reactions and 4 genes.

- 4-Methyl-5-(2-hydroxyethyl)-thiazole + ATP -> 4-Methyl-5-(2-phosphoethyl)-thiazole + ADP + H+ in the cytosol. hydroxyethylthiazole kinase (EC 2.7.1.50), encoded by 555970.12.peg.1254.
- 4-Amino-5-hydroxymethyl-2-methylpyrimidine + ATP -> 4-Amino-2-methyl-5-phosphomethylpyrimidine + ADP + H+ in the cytosol. hydroxymethylpyrimidine kinase (ATP) (EC 2.7.1.49), encoded by 555970.12.peg.1255.
- 4-Amino-2-methyl-5-phosphomethylpyrimidine + ATP -> 2-Methyl-4-amino-5-hydroxymethylpyrimidine diphosphate + ADP in the cytosol. phosphomethylpyrimidine kinase (EC 2.7.4.7), encoded by 555970.3.1241_5_18.peg.
- 2-Methyl-4-amino-5-hydroxymethylpyrimidine diphosphate + 4-Methyl-5-[2-(phosphonooxy)ethyl]-1,3-thiazole-2-carboxylate + 2 H+ <-> CO2 + Diphosphate + Thiamin monophosphate in the cytosol. Thiamine-phosphate diphosphorylase, encoded by 555970.3.1241_5_18.peg.
- ATP + Thiamin -> AMP + H+ + Thiamine diphosphate in the cytosol. Thiamin Pyrophosphokinase (Ec 2.7.6.2), encoded by 555970.12.peg.1175.